Calvin-Benson cycle in an organism or community that the file does not name
Subsystem of Model Exported from COBRA Toolbox (emilpaulitz/PCM), a genome-scale metabolic model of an organism or community that the file does not name. It holds 66 reactions and 28 genes.

- Malate + NAD+ + 0.447453 prot_standard => NADH + Pyruvate + CO2, carbon dioxide in the chloroplast. (S)-malate:NAD+ oxidoreductase (decarboxylating) (EC 1.1.1.38, 1.1.1.39), no gene assigned. Rhea 12653, 12654; KEGG R00214; MetaNetX MNXR101446. Imported from aragem model, gpr from Uniprot
- H2O, water + Ribulose 1,5-bisphosphate + CO2, carbon dioxide + 1.14905 prot_G00248 + 3.0458 prot_G01635 => 2 H+, proton + 2 3-Phosphoglycerate + rubisco carboxylation/oxygenation constraint in the chloroplast. RuBisCO (EC 4.1.1.39), encoded by ATZin9_CG10280 and ATZin9_1G59370. Rhea 23124, 23125; KEGG R00024; MetaNetX MNXR191185.
- NADPH + Oxaloacetate + H+, proton + 0.00736568 prot_G01524 => NADP+ + Malate in the chloroplast. (S)-malate:NADP+ oxidoreductase (reversible) (EC 1.1.1.82), encoded by ATZin9_5G56640. Rhea 10824, 10825; KEGG R00343; MetaNetX MNXR101444.
- NADP+ + Malate + 0.00736568 prot_G01524 => NADPH + Oxaloacetate + H+, proton in the chloroplast. (S)-malate:NADP+ oxidoreductase (EC 1.1.1.82), encoded by ATZin9_5G56640. Rhea 10824, 10825; KEGG R00343; MetaNetX MNXR101444.
- Orthophosphate + Oxaloacetate + H+, proton + 0.447453 prot_standard => H2O, water + Phosphoenolpyruvate + CO2, carbon dioxide in the chloroplast. phosphate:oxaloacetate carboxy-lyase (adding phosphate;phosphoenolpyruvate-forming) (EC 4.1.1.31), no gene assigned. KEGG R00345; MetaNetX MNXR103096. Imported from aragem model, gpr from Uniprot
- H2O, water + Fructose 1,6-bisphosphate + 4.18011 prot_G00695 => Orthophosphate + 2 H+, proton + D-Fructose 6-phosphate in the chloroplast. D-Fructose-1,6-bisphosphate 1-phosphohydrolase (EC 3.1.3.11), encoded by ATZin9_3G49350. Rhea 11064, 11065; KEGG R00762; MetaNetX MNXR147046.
- NADH + H+, proton + 3-Phospho-D-glyceroyl phosphate + 0.140667 prot_G00014 => Orthophosphate + Glyceraldehyde 3-phosphate + NAD+ in the chloroplast. D-glyceraldehyde-3-phosphate:NAD+ oxidoreductase (phosphorylating) (reversible) (EC 1.2.1.12, 1.2.1.59), encoded by ATZin9_1G25000. Rhea 10300, 10301; KEGG R01061; MetaNetX MNXR191943.
- Glyceraldehyde 3-phosphate + 0.00227774 prot_G00586 => glycerone phosphate in the chloroplast. D-glyceraldehyde-3-phosphate aldose-ketose-isomerase (EC 5.3.1.1), encoded by ATZin9_2G22250. Rhea 18585, 18586; KEGG R01015; MetaNetX MNXR146574.
- glycerone phosphate + 0.00711163 prot_G00586 => Glyceraldehyde 3-phosphate in the chloroplast. D-glyceraldehyde-3-phosphate aldose-ketose-isomerase (reversible) (EC 5.3.1.1), encoded by ATZin9_2G22250. Rhea 18585, 18586; KEGG R01015; MetaNetX MNXR146574.
- Orthophosphate + Glyceraldehyde 3-phosphate + NAD+ + 0.0862292 prot_G00014 => NADH + H+, proton + 3-Phospho-D-glyceroyl phosphate in the chloroplast. D-glyceraldehyde-3-phosphate:NAD+ oxidoreductase (phosphorylating) (EC 1.2.1.12, 1.2.1.59), encoded by ATZin9_1G25000. Rhea 10300, 10301; KEGG R01061; MetaNetX MNXR191943.
- NADH + H+, proton + 3-Phospho-D-glyceroyl phosphate + 0.140475 prot_G00161 => Orthophosphate + Glyceraldehyde 3-phosphate + NAD+ in the chloroplast. D-glyceraldehyde-3-phosphate:NAD+ oxidoreductase (phosphorylating) (reversible) (EC 1.2.1.12, 1.2.1.59), encoded by ATZin9_1G71100. Rhea 10300, 10301; KEGG R01061; MetaNetX MNXR191943.
- Orthophosphate + Glyceraldehyde 3-phosphate + NAD+ + 0.0861111 prot_G00161 => NADH + H+, proton + 3-Phospho-D-glyceroyl phosphate in the chloroplast. D-glyceraldehyde-3-phosphate:NAD+ oxidoreductase (phosphorylating) (EC 1.2.1.12, 1.2.1.59), encoded by ATZin9_1G71100. Rhea 10300, 10301; KEGG R01061; MetaNetX MNXR191943.
- NADPH + H+, proton + 3-Phospho-D-glyceroyl phosphate + 0.0234215 prot_G00934 => NADP+ + Orthophosphate + Glyceraldehyde 3-phosphate in the chloroplast. D-glyceraldehyde-3-phosphate:NADP+ oxidoreductase (phosphorylating) (EC 1.2.1.13, 1.2.1.59), encoded by ATZin9_3G35540. Rhea 10296, 10297; KEGG R01063; MetaNetX MNXR191945.
- D-Fructose 6-phosphate + Glyceraldehyde 3-phosphate + 0.173234 prot_G00618 => 2 H+, proton + Xylulose 5-phosphate + Erythrose 4-phosphate in the chloroplast. D-Fructose 6-phosphate:D-glyceraldehyde-3-phosphate glycolaldehyde transferase (EC 2.2.1.1), encoded by ATZin9_2G45360. Rhea 27626, 27627; KEGG R01067; MetaNetX MNXR106812.
- NADPH + H+, proton + 3-Phospho-D-glyceroyl phosphate + 0.0262384 prot_G00199 + 0.0236224 prot_G00311 => NADP+ + Orthophosphate + Glyceraldehyde 3-phosphate in the chloroplast. D-glyceraldehyde-3-phosphate:NADP+ oxidoreductase (phosphorylating) (EC 1.2.1.13, 1.2.1.59), encoded by ATZin9_1G21780 and ATZin9_1G41650. Rhea 10296, 10297; KEGG R01063; MetaNetX MNXR191945.
- D-Fructose 6-phosphate + Glyceraldehyde 3-phosphate + 0.173354 prot_G00799 => 2 H+, proton + Xylulose 5-phosphate + Erythrose 4-phosphate in the chloroplast. D-Fructose 6-phosphate:D-glyceraldehyde-3-phosphate glycolaldehyde transferase (EC 2.2.1.1), encoded by ATZin9_3G55680. Rhea 27626, 27627; KEGG R01067; MetaNetX MNXR106812.
- NADPH + H+, proton + 3-Phospho-D-glyceroyl phosphate + 0.0236224 prot_G00311 + 0.0234215 prot_G00934 => NADP+ + Orthophosphate + Glyceraldehyde 3-phosphate in the chloroplast. D-glyceraldehyde-3-phosphate:NADP+ oxidoreductase (phosphorylating) (EC 1.2.1.13, 1.2.1.59), encoded by ATZin9_1G21780 and ATZin9_3G35540. Rhea 10296, 10297; KEGG R01063; MetaNetX MNXR191945.
- 4 H+, proton + glycerone phosphate + Glyceraldehyde 3-phosphate + 1.22417 prot_G00505 => Fructose 1,6-bisphosphate in the chloroplast. D-fructose-1,6-bisphosphate D-glyceraldehyde-3-phosphate-lyase (glycerone-phosphate-forming) (reversible) (EC 4.1.2.13), encoded by ATZin9_2G11410. Rhea 14729, 14730; KEGG R01068; MetaNetX MNXR153519.
- Fructose 1,6-bisphosphate + 0.151835 prot_G00505 => 4 H+, proton + glycerone phosphate + Glyceraldehyde 3-phosphate in the chloroplast. D-fructose-1,6-bisphosphate D-glyceraldehyde-3-phosphate-lyase (glycerone-phosphate-forming) (EC 4.1.2.13), encoded by ATZin9_2G11410. Rhea 14729, 14730; KEGG R01068; MetaNetX MNXR153519.
- NADPH + H+, proton + 3-Phospho-D-glyceroyl phosphate + 0.0262384 prot_G00199 + 0.0234215 prot_G00934 => NADP+ + Orthophosphate + Glyceraldehyde 3-phosphate in the chloroplast. D-glyceraldehyde-3-phosphate:NADP+ oxidoreductase (phosphorylating) (EC 1.2.1.13, 1.2.1.59), encoded by ATZin9_1G41650 and ATZin9_3G35540. Rhea 10296, 10297; KEGG R01063; MetaNetX MNXR191945.
- 4 H+, proton + glycerone phosphate + Glyceraldehyde 3-phosphate + 1.24014 prot_G00524 => Fructose 1,6-bisphosphate in the chloroplast. D-fructose-1,6-bisphosphate D-glyceraldehyde-3-phosphate-lyase (glycerone-phosphate-forming) (reversible) (EC 4.1.2.13), encoded by ATZin9_2G22430. Rhea 14729, 14730; KEGG R01068; MetaNetX MNXR153519.
- Fructose 1,6-bisphosphate + 0.153816 prot_G00524 => 4 H+, proton + glycerone phosphate + Glyceraldehyde 3-phosphate in the chloroplast. D-fructose-1,6-bisphosphate D-glyceraldehyde-3-phosphate-lyase (glycerone-phosphate-forming) (EC 4.1.2.13), encoded by ATZin9_2G22430. Rhea 14729, 14730; KEGG R01068; MetaNetX MNXR153519.
- 2 H+, proton + Xylulose 5-phosphate + Erythrose 4-phosphate + 0.173234 prot_G00618 => D-Fructose 6-phosphate + Glyceraldehyde 3-phosphate in the chloroplast. D-Fructose 6-phosphate:D-glyceraldehyde-3-phosphate glycolaldehyde transferase (reversible) (EC 2.2.1.1), encoded by ATZin9_2G45360. Rhea 27626, 27627; KEGG R01067; MetaNetX MNXR106812.
- 4 H+, proton + glycerone phosphate + Glyceraldehyde 3-phosphate + 1.24323 prot_G00981 => Fructose 1,6-bisphosphate in the chloroplast. D-fructose-1,6-bisphosphate D-glyceraldehyde-3-phosphate-lyase (glycerone-phosphate-forming) (reversible) (EC 4.1.2.13), encoded by ATZin9_4G46240. Rhea 14729, 14730; KEGG R01068; MetaNetX MNXR153519.
- Fructose 1,6-bisphosphate + 0.154199 prot_G00981 => 4 H+, proton + glycerone phosphate + Glyceraldehyde 3-phosphate in the chloroplast. D-fructose-1,6-bisphosphate D-glyceraldehyde-3-phosphate-lyase (glycerone-phosphate-forming) (EC 4.1.2.13), encoded by ATZin9_4G46240. Rhea 14729, 14730; KEGG R01068; MetaNetX MNXR153519.
- 2 H+, proton + Xylulose 5-phosphate + Erythrose 4-phosphate + 0.173354 prot_G00799 => D-Fructose 6-phosphate + Glyceraldehyde 3-phosphate in the chloroplast. D-Fructose 6-phosphate:D-glyceraldehyde-3-phosphate glycolaldehyde transferase (reversible) (EC 2.2.1.1), encoded by ATZin9_3G55680. Rhea 27626, 27627; KEGG R01067; MetaNetX MNXR106812.
- Glyceraldehyde 3-phosphate + alpha,beta-Dihydroxyethyl-TPP + 0.173234 prot_G00618 => ThPP, Thiamine pyrophosphate + 2 H+, proton + Xylulose 5-phosphate in the chloroplast. D-xylulose-5-phosphate:thiamin diphosphate glycolaldehydetransferase; (reversible) (EC 2.2.1.1), encoded by ATZin9_2G45360. KEGG R06861; MetaNetX MNXR110598.
- ThPP, Thiamine pyrophosphate + 2 H+, proton + Xylulose 5-phosphate + 0.173234 prot_G00618 => Glyceraldehyde 3-phosphate + alpha,beta-Dihydroxyethyl-TPP in the chloroplast. D-xylulose-5-phosphate:thiamin diphosphate glycolaldehydetransferase; (EC 2.2.1.1), encoded by ATZin9_2G45360. KEGG R06861; MetaNetX MNXR110598.
- Glyceraldehyde 3-phosphate + alpha,beta-Dihydroxyethyl-TPP + 0.173354 prot_G00799 => ThPP, Thiamine pyrophosphate + 2 H+, proton + Xylulose 5-phosphate in the chloroplast. D-xylulose-5-phosphate:thiamin diphosphate glycolaldehydetransferase; (reversible) (EC 2.2.1.1), encoded by ATZin9_3G55680. KEGG R06861; MetaNetX MNXR110598.
- ThPP, Thiamine pyrophosphate + 2 H+, proton + Xylulose 5-phosphate + 0.173354 prot_G00799 => Glyceraldehyde 3-phosphate + alpha,beta-Dihydroxyethyl-TPP in the chloroplast. D-xylulose-5-phosphate:thiamin diphosphate glycolaldehydetransferase; (EC 2.2.1.1), encoded by ATZin9_3G55680. KEGG R06861; MetaNetX MNXR110598.
- D-Ribose 5-phosphate + alpha,beta-Dihydroxyethyl-TPP + 0.173234 prot_G00618 => ThPP, Thiamine pyrophosphate + 2 H+, proton + Sedoheptulose 7-phosphate in the chloroplast. D-sedoheptulose-7-phosphate:thiamin diphosphate glycolaldehydetransferase (reversible) (EC 2.2.1.1), encoded by ATZin9_2G45360. KEGG R06863; MetaNetX MNXR143595.
- ThPP, Thiamine pyrophosphate + 2 H+, proton + Sedoheptulose 7-phosphate + 0.173234 prot_G00618 => D-Ribose 5-phosphate + alpha,beta-Dihydroxyethyl-TPP in the chloroplast. D-sedoheptulose-7-phosphate:thiamin diphosphate glycolaldehydetransferase (EC 2.2.1.1), encoded by ATZin9_2G45360. KEGG R06863; MetaNetX MNXR143595.
- D-Ribose 5-phosphate + 0.000129888 prot_G00853 => Ribulose 5-phosphate in the chloroplast. D-ribose-5-phosphate aldose-ketose-isomerase (EC 5.3.1.6), encoded by ATZin9_3G13920. KEGG R01056; MetaNetX MNXR189850.
- Ribulose 5-phosphate + 0.00196342 prot_G00853 => D-Ribose 5-phosphate in the chloroplast. D-ribose-5-phosphate aldose-ketose-isomerase (reversible) (EC 5.3.1.6), encoded by ATZin9_3G13920. KEGG R01056; MetaNetX MNXR189850.
- D-Ribose 5-phosphate + alpha,beta-Dihydroxyethyl-TPP + 0.173354 prot_G00799 => ThPP, Thiamine pyrophosphate + 2 H+, proton + Sedoheptulose 7-phosphate in the chloroplast. D-sedoheptulose-7-phosphate:thiamin diphosphate glycolaldehydetransferase (reversible) (EC 2.2.1.1), encoded by ATZin9_3G55680. KEGG R06863; MetaNetX MNXR143595.
- ThPP, Thiamine pyrophosphate + 2 H+, proton + Sedoheptulose 7-phosphate + 0.173354 prot_G00799 => D-Ribose 5-phosphate + alpha,beta-Dihydroxyethyl-TPP in the chloroplast. D-sedoheptulose-7-phosphate:thiamin diphosphate glycolaldehydetransferase (EC 2.2.1.1), encoded by ATZin9_3G55680. KEGG R06863; MetaNetX MNXR143595.
- Adenosine 5-triphosphate + Ribulose 5-phosphate + 0.0168559 prot_G00205 => Adenosine 5-diphosphate + H+, proton + Ribulose 1,5-bisphosphate in the chloroplast. Ru5P kinase (EC 2.7.1.19), encoded by ATZin9_1G38410. Rhea 19365, 19366; KEGG R01523; MetaNetX MNXR191166.
- Adenosine 5-diphosphate + 3-Phospho-D-glyceroyl phosphate + 0.00436121 prot_G00257 => Adenosine 5-triphosphate + 3-Phosphoglycerate in the chloroplast. ATP:3-phospho-D-glycerate 1-phosphotransferase (reversible) (EC 2.7.2.3), encoded by ATZin9_1G50370. Rhea 14801, 14802; KEGG R01512; MetaNetX MNXR191159.
- Adenosine 5-triphosphate + 3-Phosphoglycerate + 0.135573 prot_G00257 => Adenosine 5-diphosphate + 3-Phospho-D-glyceroyl phosphate in the chloroplast. ATP:3-phospho-D-glycerate 1-phosphotransferase (EC 2.7.2.3), encoded by ATZin9_1G50370. Rhea 14801, 14802; KEGG R01512; MetaNetX MNXR191159.
- Adenosine 5-diphosphate + 3-Phospho-D-glyceroyl phosphate + 0.00436638 prot_G00778 => Adenosine 5-triphosphate + 3-Phosphoglycerate in the chloroplast. ATP:3-phospho-D-glycerate 1-phosphotransferase (reversible) (EC 2.7.2.3), encoded by ATZin9_3G21600. Rhea 14801, 14802; KEGG R01512; MetaNetX MNXR191159.
- Adenosine 5-triphosphate + 3-Phosphoglycerate + 0.135734 prot_G00778 => Adenosine 5-diphosphate + 3-Phospho-D-glyceroyl phosphate in the chloroplast. ATP:3-phospho-D-glycerate 1-phosphotransferase (EC 2.7.2.3), encoded by ATZin9_3G21600. Rhea 14801, 14802; KEGG R01512; MetaNetX MNXR191159.
- H2O, water + Ribulose 1,5-bisphosphate + CO2, carbon dioxide + 1.15339 prot_G01549 + 3.0458 prot_G01655 => 2 H+, proton + 2 3-Phosphoglycerate + rubisco carboxylation/oxygenation constraint in the chloroplast. RuBisCO (EC 4.1.1.39), encoded by ATZin9_CG10620 and ATZin9_5G37640. Rhea 23124, 23125; KEGG R00024; MetaNetX MNXR191185.
- H2O, water + Ribulose 1,5-bisphosphate + CO2, carbon dioxide + 1.15257 prot_G01525 + 3.0458 prot_G01655 => 2 H+, proton + 2 3-Phosphoglycerate + rubisco carboxylation/oxygenation constraint in the chloroplast. RuBisCO (EC 4.1.1.39), encoded by ATZin9_CG10620 and ATZin9_5G37650. Rhea 23124, 23125; KEGG R00024; MetaNetX MNXR191185.
- H2O, water + Ribulose 1,5-bisphosphate + CO2, carbon dioxide + 1.15339 prot_G01549 + 3.0458 prot_G01606 => 2 H+, proton + 2 3-Phosphoglycerate + rubisco carboxylation/oxygenation constraint in the chloroplast. RuBisCO (EC 4.1.1.39), encoded by ATZin9_CG10680 and ATZin9_5G37640. Rhea 23124, 23125; KEGG R00024; MetaNetX MNXR191185.
- H2O, water + Ribulose 1,5-bisphosphate + CO2, carbon dioxide + 1.15257 prot_G01525 + 3.0458 prot_G01606 => 2 H+, proton + 2 3-Phosphoglycerate + rubisco carboxylation/oxygenation constraint in the chloroplast. RuBisCO (EC 4.1.1.39), encoded by ATZin9_CG10680 and ATZin9_5G37650. Rhea 23124, 23125; KEGG R00024; MetaNetX MNXR191185.
- H2O, water + Ribulose 1,5-bisphosphate + CO2, carbon dioxide + 1.15339 prot_G01549 + 3.0458 prot_G01596 => 2 H+, proton + 2 3-Phosphoglycerate + rubisco carboxylation/oxygenation constraint in the chloroplast. RuBisCO (EC 4.1.1.39), encoded by ATZin9_CG10750 and ATZin9_5G37640. Rhea 23124, 23125; KEGG R00024; MetaNetX MNXR191185.
- H2O, water + Ribulose 1,5-bisphosphate + CO2, carbon dioxide + 1.15257 prot_G01525 + 3.0458 prot_G01596 => 2 H+, proton + 2 3-Phosphoglycerate + rubisco carboxylation/oxygenation constraint in the chloroplast. RuBisCO (EC 4.1.1.39), encoded by ATZin9_CG10750 and ATZin9_5G37650. Rhea 23124, 23125; KEGG R00024; MetaNetX MNXR191185.
- H2O, water + Ribulose 1,5-bisphosphate + CO2, carbon dioxide + 1.14905 prot_G00248 + 3.0458 prot_G01613 => 2 H+, proton + 2 3-Phosphoglycerate + rubisco carboxylation/oxygenation constraint in the chloroplast. RuBisCO (EC 4.1.1.39), encoded by ATZin9_CG10500 and ATZin9_1G59370. Rhea 23124, 23125; KEGG R00024; MetaNetX MNXR191185.
- H2O, water + Ribulose 1,5-bisphosphate + CO2, carbon dioxide + 1.14905 prot_G00248 + 3.0458 prot_G01655 => 2 H+, proton + 2 3-Phosphoglycerate + rubisco carboxylation/oxygenation constraint in the chloroplast. RuBisCO (EC 4.1.1.39), encoded by ATZin9_CG10620 and ATZin9_1G59370. Rhea 23124, 23125; KEGG R00024; MetaNetX MNXR191185.
- H2O, water + Ribulose 1,5-bisphosphate + CO2, carbon dioxide + 1.14905 prot_G00248 + 3.0458 prot_G01606 => 2 H+, proton + 2 3-Phosphoglycerate + rubisco carboxylation/oxygenation constraint in the chloroplast. RuBisCO (EC 4.1.1.39), encoded by ATZin9_CG10680 and ATZin9_1G59370. Rhea 23124, 23125; KEGG R00024; MetaNetX MNXR191185.
- H2O, water + Ribulose 1,5-bisphosphate + CO2, carbon dioxide + 1.14905 prot_G00248 + 3.0458 prot_G01596 => 2 H+, proton + 2 3-Phosphoglycerate + rubisco carboxylation/oxygenation constraint in the chloroplast. RuBisCO (EC 4.1.1.39), encoded by ATZin9_CG10750 and ATZin9_1G59370. Rhea 23124, 23125; KEGG R00024; MetaNetX MNXR191185.
- H2O, water + Ribulose 1,5-bisphosphate + CO2, carbon dioxide + 1.15339 prot_G01549 + 3.0458 prot_G01635 => 2 H+, proton + 2 3-Phosphoglycerate + rubisco carboxylation/oxygenation constraint in the chloroplast. RuBisCO (EC 4.1.1.39), encoded by ATZin9_CG10280 and ATZin9_5G37640. Rhea 23124, 23125; KEGG R00024; MetaNetX MNXR191185.
- H2O, water + Ribulose 1,5-bisphosphate + CO2, carbon dioxide + 1.15257 prot_G01525 + 3.0458 prot_G01635 => 2 H+, proton + 2 3-Phosphoglycerate + rubisco carboxylation/oxygenation constraint in the chloroplast. RuBisCO (EC 4.1.1.39), encoded by ATZin9_CG10280 and ATZin9_5G37650. Rhea 23124, 23125; KEGG R00024; MetaNetX MNXR191185.
- H2O, water + Ribulose 1,5-bisphosphate + CO2, carbon dioxide + 1.15339 prot_G01549 + 3.0458 prot_G01613 => 2 H+, proton + 2 3-Phosphoglycerate + rubisco carboxylation/oxygenation constraint in the chloroplast. RuBisCO (EC 4.1.1.39), encoded by ATZin9_CG10500 and ATZin9_5G37640. Rhea 23124, 23125; KEGG R00024; MetaNetX MNXR191185.
- H2O, water + Ribulose 1,5-bisphosphate + CO2, carbon dioxide + 1.15257 prot_G01525 + 3.0458 prot_G01613 => 2 H+, proton + 2 3-Phosphoglycerate + rubisco carboxylation/oxygenation constraint in the chloroplast. RuBisCO (EC 4.1.1.39), encoded by ATZin9_CG10500 and ATZin9_5G37650. Rhea 23124, 23125; KEGG R00024; MetaNetX MNXR191185.
- glycerone phosphate + Erythrose 4-phosphate + 1.22417 prot_G00505 => Sedoheptulose 1,7-bisphosphate in the chloroplast. sedoheptulose 1,7-bisphosphate D-glyceraldehyde-3-phosphate-lyase (reversible) (EC 4.1.2.13), encoded by ATZin9_2G11410. Rhea 30167, 30168; KEGG R01829; MetaNetX MNXR146784.
- Sedoheptulose 1,7-bisphosphate + 3264.44 prot_G00505 => glycerone phosphate + Erythrose 4-phosphate in the chloroplast. sedoheptulose 1,7-bisphosphate D-glyceraldehyde-3-phosphate-lyase (EC 4.1.2.13), encoded by ATZin9_2G11410. Rhea 30167, 30168; KEGG R01829; MetaNetX MNXR146784.
- glycerone phosphate + Erythrose 4-phosphate + 1.24014 prot_G00524 => Sedoheptulose 1,7-bisphosphate in the chloroplast. sedoheptulose 1,7-bisphosphate D-glyceraldehyde-3-phosphate-lyase (reversible) (EC 4.1.2.13), encoded by ATZin9_2G22430. Rhea 30167, 30168; KEGG R01829; MetaNetX MNXR146784.
- Sedoheptulose 1,7-bisphosphate + 3307.04 prot_G00524 => glycerone phosphate + Erythrose 4-phosphate in the chloroplast. sedoheptulose 1,7-bisphosphate D-glyceraldehyde-3-phosphate-lyase (EC 4.1.2.13), encoded by ATZin9_2G22430. Rhea 30167, 30168; KEGG R01829; MetaNetX MNXR146784.
- glycerone phosphate + Erythrose 4-phosphate + 1.24323 prot_G00981 => Sedoheptulose 1,7-bisphosphate in the chloroplast. sedoheptulose 1,7-bisphosphate D-glyceraldehyde-3-phosphate-lyase (reversible) (EC 4.1.2.13), encoded by ATZin9_4G46240. Rhea 30167, 30168; KEGG R01829; MetaNetX MNXR146784.
- Sedoheptulose 1,7-bisphosphate + 3315.28 prot_G00981 => glycerone phosphate + Erythrose 4-phosphate in the chloroplast. sedoheptulose 1,7-bisphosphate D-glyceraldehyde-3-phosphate-lyase (EC 4.1.2.13), encoded by ATZin9_4G46240. Rhea 30167, 30168; KEGG R01829; MetaNetX MNXR146784.
- H2O, water + Sedoheptulose 1,7-bisphosphate + 2.33591 prot_G00678 => Orthophosphate + Sedoheptulose 7-phosphate in the chloroplast. Sedoheptulose 1,7-bisphosphate 1-phosphohydrolase (EC 3.1.3.11, 3.1.3.37), encoded by ATZin9_3G51050. Rhea 17461, 17462; KEGG R01845; MetaNetX MNXR146377.
- Glutamate + Oxaloacetate + 0.0205314 prot_G00485 => alpha-Ketoglutarate, 2-Oxoglutarate + Aspartate in the chloroplast. L-Aspartate:2-oxoglutarate aminotransferase (reversible) (EC 2.6.1.1), encoded by ATZin9_2G23190. Rhea 21824, 21825; KEGG R00355; MetaNetX MNXR192556.
- alpha-Ketoglutarate, 2-Oxoglutarate + Aspartate + 0.0205314 prot_G00485 => Glutamate + Oxaloacetate in the chloroplast. L-Aspartate:2-oxoglutarate aminotransferase (EC 2.6.1.1), encoded by ATZin9_2G23190. Rhea 21824, 21825; KEGG R00355; MetaNetX MNXR192556.
- Glutamate + Oxaloacetate + 0.0206248 prot_G01019 => alpha-Ketoglutarate, 2-Oxoglutarate + Aspartate in the chloroplast. L-Aspartate:2-oxoglutarate aminotransferase (reversible) (EC 2.6.1.1), encoded by ATZin9_4G39400. Rhea 21824, 21825; KEGG R00355; MetaNetX MNXR192556.
- alpha-Ketoglutarate, 2-Oxoglutarate + Aspartate + 0.0206248 prot_G01019 => Glutamate + Oxaloacetate in the chloroplast. L-Aspartate:2-oxoglutarate aminotransferase (EC 2.6.1.1), encoded by ATZin9_4G39400. Rhea 21824, 21825; KEGG R00355; MetaNetX MNXR192556.